NT5038 (franciscozorrilla/melanie_screen_GEMs), a genome-scale metabolic model of an organism or community that the file does not name: subsystems with one or two reactions
The model file names no subsystems; reactions are grouped by the subsystem or pathway that their identifiers have in BiGG, VMH, KEGG or MetaCyc, so a group may be only a fragment of its pathway.

Benzoate degradation
- CoA + 3-Oxoadipyl-CoA -> Acetyl-CoA + Succinyl-CoA in the cytosol. 3-oxoadipyl-CoA thiolase (EC 2.3.1.174), no gene assigned.

Carbohydrate Metabolism
- (S)-2-Acetolactate + H+ -> CO2 + R Acetoin in the cytosol. Acetolactate decarboxylase (EC 4.1.1.5), encoded by NZ_LR793266_1_981.

Vitamins & Cofactor Biosynthesis
- Acyl carrier protein + H2O -> Apoprotein + H+ + Pantetheine 4'-phosphate in the cytosol. [acyl-carrier-protein] phosphodiesterase (EC 3.1.4.14), encoded by NZ_LR793266_1_1699.

Vitamins and Cofactor Biosynthesis
- CoA + H2O -> 2 H+ + Pantetheine 4'-phosphate + Adenosine 3',5'-bisphosphate in the cytosol. Acyl Carrier Protein Synthase (EC 3.6.1.-), encoded by NZ_LR793266_1_1900.
- D-4'-Phosphopantothenate + CTP + L-Cysteine -> N-((R)-4-Phosphopantothenoyl)-L-cysteine + CDP + H+ + Phosphate in the cytosol. Phosphopantothenate-cysteine ligase (EC 6.3.2.5), encoded by NZ_LR793266_1_1068.

Alternate Carbon, Butanediol Metabolism
- CoA + NAD+ + R Acetoin -> Acetaldehyde + Acetyl-CoA + H+ + NADH in the cytosol. Acetoin dehydrogenase, encoded by NZ_LR793266_1_286 or (NZ_LR793266_1_884 and NZ_LR793266_1_885 and NZ_LR793266_1_886 and NZ_LR793266_1_887).

Pyruvate Met
- Acetyl phosphate + H2O -> Acetate + H+ + Phosphate in the cytosol. Acylphosphatase (2) (EC 3.6.1.7), encoded by NZ_LR793266_1_193.

Nucleotides
- DAMP + DATP <-> 2 DADP in the cytosol. Adenylate kinase (d form), encoded by NZ_LR793266_1_1825.

Thiamine metabolism
- 5-amino-1-(5-phospho-D-ribosyl)imidazole + 2 H+ -> 4-Amino-5-hydroxymethyl-2-methylpyrimidine + Glycolaldehyde + Phosphate in the cytosol. 4 amino 5 hydroxymethyl 2 methylpyrimidine synthetase, no gene assigned.
- H2O + Thiamin -> 4-Amino-5-hydroxymethyl-2-methylpyrimidine + 4-Methyl-5-(2-hydroxyethyl)-thiazole + H+ in the cytosol. Thiaminase (EC 3.5.99.2), no gene assigned.

Purine metabolism (De novo)
- 5-amino-1-(5-phospho-D-ribosyl)imidazole + ATP + CO2 + H2O -> 5-amino-1-(5-phospho-D-ribosyl)imidazole-4-carboxylate + ADP + 2 H+ + Phosphate in the cytosol. Phosphoribosylaminoimidazole carboxylase  ATP dependent, encoded by NZ_LR793266_1_35 and NZ_LR793266_1_36.

IMP Biosynthesis
- 5-amino-1-(5-phospho-D-ribosyl)imidazole + CO2 <-> 5-amino-1-(5-phospho-D-ribosyl)imidazole-4-carboxylate + H+ in the cytosol. Phosphoribosylaminoimidazole carboxylase (EC 4.1.1.21), encoded by NZ_LR793266_1_35.

TCA cycle
- NAD+ + Dihydrolipoamide -> H+ + NADH + Lipoamide in the cytosol. Pyruvate dehydrogenase (dihydrolipoamide dehydrogenase) reversible (EC 1.8.1.4), encoded by NZ_LR793266_1_463 or NZ_LR793266_1_887.
- 2-Oxoglutarate + H+ + Lipoamide <-> CO2 + S Succinyldihydrolipoamide in the cytosol. Oxoglutarate dehydrogenase (lipoamide) (EC 1.2.4.2), no gene assigned.

Glycerolipid metabolism
- D-Glyceraldehyde + H+ + NADPH -> Glycerol + NADP+ in the cytosol. Alcohol dehydrogenase  glycerol  NADP (EC 1.1.1.72), encoded by NZ_LR793266_1_1188.
- ATP + Dihydroxyacetone -> ADP + Dihydroxyacetone phosphate + H+ in the cytosol. Dihydroxyacetone kinase (EC 2.7.1.29), encoded by NZ_LR793266_1_1230.

Starch metabolism
- 499 H2O + Starch n=1200 repeat units (300 repeat units amylose, 900 repeat units amylopectin, corresponds to potatoe starch) -> 100 D-Glucose + 100 Maltose + 300 Maltotriose in the extracellular space. Starch hydrolysis by alpha-1,4-amylase and alpha-1,6 pullulanase, encoded by NZ_LR793266_1_1304.
- 399 H2O + Pullulan (n=1200 repeat units, alpha-1,4 and alph-1,6 bounds) -> 400 Maltotriose in the extracellular space. Pullulane hydrolysis by alpha-1,6 pullulanase and ?, encoded by NZ_LR793266_1_1304.

Phenylalanine, tyrosine and tryptophan biosynthesis
- Chorismate + Ammonium -> Anthranilate + H+ + H2O + Pyruvate in the cytosol. Anthranilate synthase 2 (EC 4.1.3.27), encoded by NZ_LR793266_1_1475 and NZ_LR793266_1_1476.

Lipid & Cell Wall Metabolism
- H2O + 0.02 CDPdiacylglycerol (Saureus) -> CMP + 2 H+ + 0.02 Phosphatidate (Saureus) in the cytosol. CDP-Diacylglycerol pyrophostatase (Saureus), no gene assigned.
- CTP + H+ + 0.02 Phosphatidate (Saureus) <-> Diphosphate + 0.02 CDPdiacylglycerol (Saureus) in the cytosol. CDP-Diacylglycerol synthetase (Saureus), encoded by NZ_LR793266_1_145.

Redox Metabolism
- 2 H+ [cytosol] + Menaquinol 8 [cytosol] + 0.5 O2 [cytosol] -> H2O [cytosol] + Menaquinone 8 [cytosol] + 2 H+ [extracellular space]. CYTBD2, encoded by NZ_LR793266_1_141.

Other Amino Acid Metabolism
- D-Alanine + H2O + O2 -> Hydrogen peroxide + Ammonium + Pyruvate in the cytosol. D amino acid oxidase (EC 1.4.3.3), encoded by NZ_LR793266_1_699.

Folate biosynthesis
- Dihydroneopterin -> Glycolaldehyde + 2 Amino 4 hydroxy 6 hydroxymethyl 7 8 dihydropteridine in the cytosol. Dihydroneopterin aldolase, no gene assigned.
- Chorismate + Ammonium -> 4-amino-4-deoxychorismate + H2O in the cytosol. PABB (EC 2.6.1.85), encoded by NZ_LR793266_1_1075.

Phenylacetyl-CoA pathway
- CoA + 2 H2O + 1,2-Dihydroxy-1,2-dihydrophenylacetyl-CoA -> (3S)-3-Hydroxyadipyl-CoA + Acetyl-CoA + H+ + H2 in the cytosol. 1,2-Dihydroxy-1,2-dihydrophenylacetyl-CoA Hydratase/Isomerase/Ketothiolase complex, encoded by NZ_LR793266_1_301.

Polyprenyl Metabolism
- Farnesyl diphosphate + 7 Isopentenyl diphosphate -> 7 Diphosphate + All trans Decaprenyl diphosphate in the cytosol. Decaprenyl synthase (EC 2.5.1.91), no gene assigned.
- Isopentenyl diphosphate + All trans Decaprenyl diphosphate -> Diphosphate + Undecaprenyl diphosphate in the cytosol. Undecaprenyl-diphosphate synthase, encoded by NZ_LR793266_1_144.

Fructose and mannose metabolism
- D-Fructose 1-phosphate <-> Dihydroxyacetone phosphate + D-Glyceraldehyde in the cytosol. D Fructose 1 phosphate D glyceraldehyde 3 phosphate lyase (EC 4.1.2.13), encoded by NZ_LR793266_1_1817.

Phosphate and sulfur
- O2 + Butanesulfonate + Flavin mononucleotide reduced -> Butanal + FMN + H+ + H2O + Sulfite in the cytosol. FMN dependent monooxygenase  butanesulfonate, no gene assigned.
- 4 H+ + 3 NADPH + Sulfite -> 3 H2O + Hydrogen sulfide + 3 NADP+ in the cytosol. Sulfite reductase  NADPH2 (EC 1.8.1.2), encoded by NZ_LR793266_1_776.

Membrane bioenergetics
- FMN + H+ + NADPH -> NADP+ + Flavin mononucleotide reduced in the cytosol. FMN reductase  NADPH dependent, encoded by NZ_LR793266_1_819.

Glutamate metabolism
- ATP + L-Glutamate + Ammonium -> ADP + L-Glutamine + H+ + Phosphate in the cytosol. Glutamine synthetase (EC 6.3.1.2), encoded by NZ_LR793266_1_1675.
- L-Glutamate + H2O + NADP+ <-> 2-Oxoglutarate + H+ + NADPH + Ammonium in the cytosol. Glutamate dehydrogenase (NADP) (EC 1.4.1.4), encoded by NZ_LR793266_1_338.

Glyoxylate Metabolism
- 2 Glyoxylate + H+ -> 2-Hydroxy-3-oxopropanoate + CO2 in the cytosol. Glyoxalate carboligase (EC 4.1.1.47), no gene assigned.
- ATP + (R)-Glycerate -> 3-Phospho-D-glycerate + ADP + H+ in the cytosol. Glycerate kinase (EC 2.7.1.31), encoded by NZ_LR793266_1_538.

Glyoxylate and dicarboxylate metabolism
- Glycine + H2O + O2 -> Glyoxylate + Hydrogen peroxide + Ammonium in the cytosol. Glycine oxidase (EC 1.4.3.19, 1.4.3.3), encoded by NZ_LR793266_1_699.

Calvin cycle/Pentose phosphate pathway
- (R)-S-Lactoylglutathione <-> Reduced glutathione + Methylglyoxal in the cytosol. Glyoxalase I; Ni-dependent (EC 4.4.1.5), encoded by NZ_LR793266_1_1398.

Glutathione metabolism
- 2 Reduced glutathione + Hydrogen peroxide -> Oxidized glutathione + 2 H2O in the cytosol. Glutathione peridoxase (EC 1.11.1.9), encoded by NZ_LR793266_1_1183.

Lipids
- Acetyl-CoA + 17 H+ + 6 Malonyl-CoA + 12 NADPH -> 6 CO2 + 7 CoA + 5 H2O + 12 NADP+ + Tetradecanoate (n-C14:0) in the cytosol. B-ketoacyl synthetase (n-C14:0) (EC 2.3.1.41), encoded by (NZ_LR793266_1_1145 and NZ_LR793266_1_1786) or (NZ_LR793266_1_1145 and NZ_LR793266_1_306 and NZ_LR793266_1_307 and NZ_LR793266_1_308) or (NZ_LR793266_1_306 and NZ_LR793266_1_307 and NZ_LR793266_1_308 and NZ_LR793266_1_310).

Fatty acid elongation
- Acetyl-CoA + 20 H+ + 7 Malonyl-CoA + 14 NADPH -> 7 CO2 + 8 CoA + 6 H2O + Hexadecanoate (n-C16:0) + 14 NADP+ in the cytosol. B-ketoacyl synthetase (palmitate, n-C16:0) (EC 2.3.1.85), encoded by (NZ_LR793266_1_1145 and NZ_LR793266_1_1786) or (NZ_LR793266_1_306 and NZ_LR793266_1_307 and NZ_LR793266_1_308) or (NZ_LR793266_1_306 and NZ_LR793266_1_307 and NZ_LR793266_1_308 and NZ_LR793266_1_310).

Anaplerotic Pathway
- Menaquinol 8 + 2 Pyruvate + Dihydrolipoyl carrier protein LarG <-> 2 D-Lactate + Menaquinone 8 + Lipoyl carrier protein LarG in the cytosol. Lactate dehydrogenase, no gene assigned.

Glycine, serine and threonine metabolism
- NAD+ + Dihydrolipoyl carrier protein LarG -> H+ + NADH + Lipoyl carrier protein LarG in the cytosol. Dihydrolipoamide dehydrogenase, encoded by NZ_LR793266_1_463.
- 2-Oxobutanoate + CoA + NAD+ -> CO2 + NADH + Propanoyl-CoA in the cytosol. 2-Oxobutanoate dehydrogenase, cytosolic, encoded by NZ_LR793266_1_463.

Oxidoreduction of electron transfer metabolites
- 4.5 H+ [cytosol] + NADH [cytosol] + Ubiquinone-8 [cytosol] -> NAD+ [cytosol] + Ubiquinol-8 [cytosol] + 3.5 H+ [extracellular space]. NADH dehydrogenase (ubiquinone-8 & 3.5 protons) (EC 1.6.5.3), encoded by NZ_LR793266_1_1748.
- H+ + NADPH + Succinyl-CoA <-> CoA + NADP+ + Succinic semialdehyde in the cytosol. Succinyl-coA reductase (NADPH) (EC 1.2.1.76), encoded by NZ_LR793266_1_680.

Nicotinate and nicotinamide metabolism
- H+ + Nicotinate + 5-Phospho-alpha-D-ribose 1-diphosphate -> Nicotinate D-ribonucleotide + Diphosphate in the cytosol. NAPRTase (EC 2.4.2.11), encoded by NZ_LR793266_1_176.

Purine metabolism
- ATP + IDP -> ADP + ITP in the cytosol. Nucleoside diphosphate kinase  ATPIDP (EC 2.7.4.6), encoded by NZ_LR793266_1_989.

Biomass and maintenance functions
- ATP + H2O -> ADP + H+ + Phosphate in the cytosol. Nucleoside-triphosphatase (ATP) (EC 3.6.4.9), encoded by NZ_LR793266_1_1156 or NZ_LR793266_1_13 or NZ_LR793266_1_1688 or NZ_LR793266_1_93.
- ATP + H2O -> ADP + H+ + Phosphate in the cytosol. ATP maintenance requirement (EC 3.6.1.15, 3.6.1.3, 3.6.1.5), spontaneous (no gene).

Nitrite metabolism
- Nitrate + Reduced thioredoxin -> H2O + Nitrite + Oxidized thioredoxin in the cytosol. NTRARz, encoded by NZ_LR793266_1_60.

Valine, leucine and isoleucine degradation
- 3-Methyl-2-oxobutanoate + CoA + NAD+ -> CO2 + NADH + Isobutyryl-CoA in the cytosol. 2-oxoisovalerate dehydrogenase (acylating; 3-methyl-2-oxobutanoate) (EC 1.2.1.25), encoded by NZ_LR793266_1_463 or (NZ_LR793266_1_885 and NZ_LR793266_1_887).
- (S)-3-Methyl-2-oxopentanoate + CoA + NAD+ -> CO2 + NADH + 2-Methylbutanoyl-CoA in the cytosol. 2-oxoisovalerate dehydrogenase (acylating; 3-methyl-2-oxopentanoate) (EC 1.2.1.25), encoded by NZ_LR793266_1_463 or (NZ_LR793266_1_885 and NZ_LR793266_1_887).

ORN transport
- ATP [cytosol] + H2O [cytosol] + Ornithine [extracellular space] -> ADP [cytosol] + H+ [cytosol] + Ornithine [cytosol] + Phosphate [cytosol]. Ornithine transport via ABC system (EC 3.6.3.21), encoded by NZ_LR793266_1_119 or (NZ_LR793266_1_149 and NZ_LR793266_1_230).

Phenylalanine metabolism
- H2 + O2 + Phenylacetyl-CoA -> 1,2-Dihydroxy-1,2-dihydrophenylacetyl-CoA in the cytosol. Phenylacetyl-CoA oxygenase/reductase, encoded by NZ_LR793266_1_1676 and NZ_LR793266_1_448.

Anaplerotic Reactions
- H2O + Diphosphate -> H+ + 2 Phosphate in the cytosol. Inorganic diphosphatase (EC 3.6.1.1), encoded by NZ_LR793266_1_1432 or NZ_LR793266_1_293.
- CO2 + H2O + Phosphoenolpyruvate -> H+ + Oxaloacetate + Phosphate in the cytosol. Phosphoenolpyruvate carboxylase (EC 4.1.1.31), encoded by NZ_LR793266_1_649.

Raffinose Metabolism
- H2O + Raffinose -> D-Fructose + Melibiose in the cytosol. Raffinose hydrolyzing enzyme (EC 3.2.1.26), encoded by NZ_LR793266_1_1129 or NZ_LR793266_1_1636.

Alternate Carbon source
- H2O + Raffinose -> D-Fructose + Melibiose in the periplasm. Raffinose hydrolase (EC 3.2.1.26), no gene assigned.

Pentose and glucuronate interconversions
- H+ [extracellular space] + Ribitol [extracellular space] -> H+ [cytosol] + Ribitol [cytosol]. Ribitol transport in via proton symporter, no gene assigned.
- NAD+ + Ribitol <-> H+ + NADH + D-Ribulose in the cytosol. Ribitol dehydrogenase (EC 1.1.1.56), encoded by NZ_LR793266_1_1150.

Energy Metabolism
- NADH + 2 Rubredoxin oxidized -> H+ + NAD+ + 2 Rubredoxin reduced in the cytosol. Rubredoxin oxidoreductase, encoded by NZ_LR793266_1_1101.
- 4 H+ + O2 + 4 Rubredoxin reduced -> 2 H2O + 4 Rubredoxin oxidized in the cytosol. Rubredoxin oxygen reductase, no gene assigned.

Sulfur metabolism
- 5 H+ + 3 NADPH + Sulfite -> 3 H2O + Hydrogen sulfide + 3 NADP+ in the cytosol. Sulfite reductase (NADPH2) (EC 1.8.1.2), encoded by NZ_LR793266_1_776.

Lipopolysaccharide biosynthesis
- DTDP-L-rhamnose + NADP+ <-> DTDP-4-dehydro-6-deoxy-L-mannose + H+ + NADPH in the cytosol. DTDP-4-dehydrorhamnose reductase (EC 1.1.1.133), encoded by NZ_LR793266_1_1358.

Cofactor and Prosthetic Group Metabolism
- Hydrogen peroxide + Reduced thioredoxin -> 2 H2O + Oxidized thioredoxin in the cytosol. Hydrogen peroxide reductase (thioredoxin) (EC 1.11.1.16), encoded by NZ_LR793266_1_1693 or NZ_LR793266_1_60.

Glycine, serine, alanine, and threonine metabolism
- L-Allo-threonine -> Acetaldehyde + Glycine in the cytosol. L-allo-Threonine Aldolase (EC 4.1.2.5), encoded by NZ_LR793266_1_1085.
- L-Threonine -> Acetaldehyde + Glycine in the cytosol. Threonine aldolase (EC 4.1.2.5), encoded by NZ_LR793266_1_1085.

Tryptophan metabolism
- 2-Oxoglutarate + L-Tryptophan <-> L-Glutamate + Indolepyruvate in the cytosol. Tryptophan transaminase (EC 2.6.1.27), encoded by NZ_LR793266_1_1107 or NZ_LR793266_1_1329.

Aminosugar metabolism
- H2O + UDP-N-acetyl-D-glucosamine -> N-Acetyl-D-mannosamine + H+ + UDP in the cytosol. UDP-N-acetyl-D-glucosamine 2-epimerase (Hydrolysis) (EC 5.1.3.7), encoded by NZ_LR793266_1_1889.

UREA CYCLE
- 2 H+ + H2O + Urea -> CO2 + 2 Ammonium in the cytosol. Urease (EC 3.5.1.5), encoded by NZ_LR793266_1_220 or NZ_LR793266_1_222 or (NZ_LR793266_1_220 and NZ_LR793266_1_222) or (NZ_LR793266_1_220 and NZ_LR793266_1_221 and NZ_LR793266_1_222) or (NZ_LR793266_1_221 and NZ_LR793266_1_222 and NZ_LR793266_1_225) or (NZ_LR793266_1_220 and NZ_LR793266_1_221 and NZ_LR793266_1_222 and NZ_LR793266_1_223 and NZ_LR793266_1_224 and NZ_LR793266_1_225 and NZ_LR793266_1_226).